One subsystem of 33029.14 (emmamglass/ProbioticsAndWomensHealth), a genome-scale metabolic model of Anaerococcus hydrogenalis: 9 reactions and 14 genes.
The model file names no subsystems; reactions are grouped by the subsystem or pathway that their identifiers have in BiGG, VMH, KEGG or MetaCyc, so a group may be only a fragment of its pathway.
Gene identifiers with a prefix, such as vil:CFK37_00655, appear to be sequence matches in KEGG and can belong to other species.

- 5-Amino-6--5-phosphoribitylaminouracil + H2O => 4--1-D-Ribitylamino-5-aminouracil + Phosphate in the cytosol. 5-amino-6-(5-phosphoribitylamino)uracil phosphatase (EC 3.1.3.-, 3.1.3.104), encoded by vil:CFK37_00655 or bthv:CQJ30_07105 or vne:CFK40_06575 or lin:lin2364 or lku:APS55_06645 or aqt:FN924_06050 or oih:OB2536 or ppol:X809_36705.
- 3-4-dihydroxy-2-butanone4-phosphate + 4--1-D-Ribitylamino-5-aminouracil => 2 H2O + Phosphate + H+ + 6-7-Dimethyl-8--1-D-ribityllumazine in the cytosol. 5-amino-6-(D-ribitylamino)uracil butanedionetransferase (EC 2.5.1.78), encoded by apr:Apre_1158.
- 2 6-7-Dimethyl-8--1-D-ribityllumazine + H+ => Riboflavin + 4--1-D-Ribitylamino-5-aminouracil in the cytosol. 6,7-Dimethyl-8-(1-D-ribityl)lumazine:6,7-dimethyl-8-(1-D-ribityl) (EC 2.5.1.9), encoded by apr:Apre_1160.
- Riboflavin + ATP <=> ADP + FMN in the cytosol. ATP:riboflavin 5'-phosphotransferase (EC 2.7.1.26), encoded by apr:Apre_0613 or sbr:SY1_23010.
- ATP + FMN => PPi + FAD in the cytosol. ATP:FMN adenylyltransferase (EC 2.7.7.2), encoded by apr:Apre_0613 or sbr:SY1_23010.
- NADP + 5-Amino-6--5-phosphoribitylaminouracil <=> NADPH + H+ + 5-Amino-6--5-phosphoribosylaminouracil in the cytosol. 5-Amino-6-(5-Phosphoribitylamino)Uracil:Nadp+ 1'-Oxidoreductase (EC 1.1.1.193), encoded by apr:Apre_1161.
- D-Ribulose5-phosphate => Formate + H+ + 3-4-dihydroxy-2-butanone4-phosphate in the cytosol. 3,4-Dihydroxy-2-butanone 4-phosphate synthase (EC 4.1.99.12), encoded by apr:Apre_1159.
- 3 H2O + GTP => PPi + Formate + 3 H+ + 2,5-Diamino-6-(5'-phosphoribosylamino)-4-pyrimidineone in the cytosol. GTP 7,8-8,9-dihydrolase (diphosphate-forming) (EC 3.5.4.25), encoded by apr:Apre_1159.
- 2,5-Diamino-6-(5'-phosphoribosylamino)-4-pyrimidineone + H2O + H+ => 5-Amino-6--5-phosphoribosylaminouracil + NH3 in the cytosol. 2,5-Diamino-6-hydroxy-4-(5-phosphoribosylamino)-pyrimidine 2-aminohydrolase (EC 3.5.4.26), encoded by apr:Apre_1161.

Subsystem: Riboflavin metabolism